A KEGG organism pathway
Organism: Geodermatophilus obscurus (Prokaryotes > Bacteria > Actinomycetota > Geodermatophilus) (part 4 of 8)
The steps and any description are KEGG's general ones. This genome's genes are matched to them by orthology.

[Reaction sequence 55 (genes listed for only part of it)]
Step 5: From the product of step 3: 3-Methylbutanoyl-CoA <=> 3-Methylcrotonyl-CoA. 3-Methylbutanoyl-CoA + FAD <=> 3-Methylcrotonyl-CoA + FADH2 (R04095, EC 1.3.8.7). Catalysed by acyl-CoA dehydrogenase: Gobs_2783, Gobs_3771, Gobs_3809, Gobs_4978.
Step 6: 3-Methylcrotonyl-CoA <=> 3-Methylglutaconyl-CoA. ATP + 3-Methylcrotonyl-CoA + HCO3- <=> ADP + Orthophosphate + 3-Methylglutaconyl-CoA (R04138, EC 6.4.1.4). Catalysed by 3-methylcrotonyl-CoA carboxylase alpha subunit: Gobs_1473; 3-methylcrotonyl-CoA carboxylase beta subunit: Gobs_1470.
Step 7: 3-Methylglutaconyl-CoA <=> (S)-3-Hydroxy-3-methylglutaryl-CoA. Reaction R02085. No gene is listed for this step.
Step 8: (S)-3-Hydroxy-3-methylglutaryl-CoA <=> Acetoacetate. (S)-3-Hydroxy-3-methylglutaryl-CoA <=> Acetyl-CoA + Acetoacetate (R01360, EC 4.1.3.4). Catalysed by hydroxymethylglutaryl-CoA lyase: Gobs_5035.

[Reaction sequence 56 (genes listed for only part of it)]
Step 1: Chorismate <=> Isochorismate (R01717, EC 5.4.4.2). Catalysed by menaquinone-specific isochorismate synthase: Gobs_4561.
Step 2: Isochorismate <=> 2-Succinyl-5-enolpyruvyl-6-hydroxy-3-cyclohexene-1-carboxylate. Isochorismate + 2-Oxoglutarate <=> 2-Succinyl-5-enolpyruvyl-6-hydroxy-3-cyclohexene-1-carboxylate + CO2 (R08165, EC 2.2.1.9). Catalysed by 2-succinyl-5-enolpyruvyl-6-hydroxy-3-cyclohexene-1-carboxylate synthase: Gobs_4562.
Step 3: 2-Succinyl-5-enolpyruvyl-6-hydroxy-3-cyclohexene-1-carboxylate <=> (1R,6R)-6-Hydroxy-2-succinylcyclohexa-2,4-diene-1-carboxylate. Reaction R08166. No gene is listed for this step.
Step 4: (1R,6R)-6-Hydroxy-2-succinylcyclohexa-2,4-diene-1-carboxylate <=> 2-Succinylbenzoate. 2-Succinylbenzoate + H2O <=> (1R,6R)-6-Hydroxy-2-succinylcyclohexa-2,4-diene-1-carboxylate (R04031, EC 4.2.1.113). Catalysed by o-succinylbenzoate synthase: Gobs_4563.
Step 5: 2-Succinylbenzoate <=> 2-Succinylbenzoyl-CoA. ATP + 2-Succinylbenzoate + CoA <=> AMP + Diphosphate + 2-Succinylbenzoyl-CoA (R04030, EC 6.2.1.26). Catalysed by o-succinylbenzoate---CoA ligase: Gobs_4564.
Step 6: 2-Succinylbenzoyl-CoA <=> 1,4-Dihydroxy-2-naphthoyl-CoA. 2-Succinylbenzoyl-CoA <=> 1,4-Dihydroxy-2-naphthoyl-CoA + H2O (R07263, EC 4.1.3.36). Catalysed by naphthoate synthase: Gobs_0331.
Step 7: 1,4-Dihydroxy-2-naphthoyl-CoA <=> 1,4-Dihydroxy-2-naphthoate. 1,4-Dihydroxy-2-naphthoyl-CoA + H2O <=> 1,4-Dihydroxy-2-naphthoate + CoA (R07262, EC 3.1.2.28). Catalysed by 1,4-dihydroxy-2-naphthoyl-CoA hydrolase: Gobs_0870.
Step 8: 1,4-Dihydroxy-2-naphthoate + all-trans-Polyprenyl diphosphate <=> Demethylmenaquinol. all-trans-Polyprenyl diphosphate + 1,4-Dihydroxy-2-naphthoate <=> Demethylmenaquinol + Diphosphate + CO2 (R10757, EC 2.5.1.74). Catalysed by 1,4-dihydroxy-2-naphthoate polyprenyltransferase: Gobs_4565.
Step 9: Demethylmenaquinol <=> Menaquinol. Demethylmenaquinol + S-Adenosyl-L-methionine <=> Menaquinol + S-Adenosyl-L-homocysteine (R09736, EC 2.1.1.163). Catalysed by demethylmenaquinone methyltransferase / 2-methoxy-6-polyprenyl-1,4-benzoquinol methylase: Gobs_4560.

[Reaction sequence 57 (genes listed for only part of it)]
Step 1: L-Lysine <=> 5-Aminopentanamide. L-Lysine + Oxygen <=> 5-Aminopentanamide + CO2 + H2O (R00449, EC 1.13.12.2). Catalysed by lysine 2-monooxygenase: Gobs_1732.
Step 2: 5-Aminopentanamide <=> 5-Aminopentanoate. 5-Aminopentanamide + H2O <=> 5-Aminopentanoate + Ammonia (R02273, EC 3.5.1.30). Catalysed by 5-aminopentanamidase: Gobs_1731.
Step 3: 5-Aminopentanoate <=> 5-Oxopentanoate. 5-Aminopentanoate + 2-Oxoglutarate <=> 5-Oxopentanoate + L-Glutamate (R02274, EC 2.6.1.48). Catalysed by 4-aminobutyrate aminotransferase / (S)-3-amino-2-methylpropionate transaminase / 5-aminovalerate transaminase: Gobs_1723.
Step 4: 5-Oxopentanoate <=> Glutarate. 5-Oxopentanoate + NAD+ + H2O <=> Glutarate + NADH + H+ (R02401, EC 1.2.1.20). Catalysed by succinate-semialdehyde dehydrogenase / glutarate-semialdehyde dehydrogenase: Gobs_2216, Gobs_2828, Gobs_3617, Gobs_4194.
Step 5: Glutarate + 2-Oxoglutarate <=> (S)-2-Hydroxyglutarate + Succinate. Reaction R12216. No gene is listed for this step.
Step 6: (S)-2-Hydroxyglutarate <=> 2-Oxoglutarate. (S)-2-Hydroxyglutarate + Quinone <=> 2-Oxoglutarate + Hydroquinone (R12217, EC 1.1.5.13). Catalysed by (S)-2-hydroxyglutarate dehydrogenase: Gobs_3780.
Step 7: From the product of step 4: Glutarate <=> Glutaryl-CoA. Reaction R13035. No gene is listed for this step.
Step 8: Glutaryl-CoA <=> Crotonoyl-CoA. Glutaryl-CoA + Electron-transferring flavoprotein <=> Crotonoyl-CoA + Reduced electron-transferring flavoprotein + CO2 (R02488, EC 1.3.8.6). Catalysed by glutaryl-CoA dehydrogenase: Gobs_1809, Gobs_2382.
Step 9: Crotonoyl-CoA <=> (S)-3-Hydroxybutanoyl-CoA. Reaction R03026 (Gobs_3773), as in step 26 of reaction sequence 46.
Step 10: (S)-3-Hydroxybutanoyl-CoA <=> Acetoacetyl-CoA. Reaction R01975. No gene is listed for this step.
Step 11: Acetoacetyl-CoA <=> Acetyl-CoA. Reaction R00238 (Gobs_0306, Gobs_0929, Gobs_3827, Gobs_4111, Gobs_0031, Gobs_1886), as in step 28 of reaction sequence 46.

[Reaction sequence 58 (genes listed for only part of it)]
Step 1: Phosphoenolpyruvate + D-Erythrose 4-phosphate <=> 2-Dehydro-3-deoxy-D-arabino-heptonate 7-phosphate. Phosphoenolpyruvate + D-Erythrose 4-phosphate + H2O <=> 2-Dehydro-3-deoxy-D-arabino-heptonate 7-phosphate + Orthophosphate (R01826, EC 2.5.1.54). Catalysed by 3-deoxy-7-phosphoheptulonate synthase: Gobs_2102, Gobs_3318.
Step 2: 2-Dehydro-3-deoxy-D-arabino-heptonate 7-phosphate <=> 3-Dehydroquinate. 2-Dehydro-3-deoxy-D-arabino-heptonate 7-phosphate <=> 3-Dehydroquinate + Orthophosphate (R03083, EC 4.2.3.4). Catalysed by 3-dehydroquinate synthase: Gobs_3151.
Step 3: 3-Dehydroquinate <=> 3-Dehydroshikimate. 3-Dehydroquinate <=> 3-Dehydroshikimate + H2O (R03084, EC 4.2.1.10). Catalysed by 3-dehydroquinate dehydratase II: Gobs_3150.
Step 4: 3-Dehydroshikimate <=> Shikimate. Reaction R02413. No gene is listed for this step.
Step 5: Shikimate <=> Shikimate 3-phosphate. ATP + Shikimate <=> ADP + Shikimate 3-phosphate (R02412, EC 2.7.1.71). Catalysed by shikimate kinase: Gobs_3152.
Step 6: Shikimate 3-phosphate <=> 5-O-(1-Carboxyvinyl)-3-phosphoshikimate. Phosphoenolpyruvate + Shikimate 3-phosphate <=> Orthophosphate + 5-O-(1-Carboxyvinyl)-3-phosphoshikimate (R03460, EC 2.5.1.19). Catalysed by 3-phosphoshikimate 1-carboxyvinyltransferase: Gobs_4195.
Step 7: 5-O-(1-Carboxyvinyl)-3-phosphoshikimate <=> Chorismate. 5-O-(1-Carboxyvinyl)-3-phosphoshikimate <=> Chorismate + Orthophosphate (R01714, EC 4.2.3.5). Catalysed by chorismate synthase: Gobs_3153.

[Reaction sequence 59]
Step 1: Chorismate <=> Anthranilate. Chorismate + Ammonia <=> Anthranilate + Pyruvate + H2O (R00985, EC 4.1.3.27). Catalysed by anthranilate synthase component I: Gobs_3220. Alternatively: Chorismate + L-Glutamine <=> Anthranilate + Pyruvate + L-Glutamate (R00986, EC 4.1.3.27). Catalysed by anthranilate synthase component I: Gobs_3220.
Step 2: Anthranilate <=> N-(5-Phospho-D-ribosyl)anthranilate. N-(5-Phospho-D-ribosyl)anthranilate + Diphosphate <=> Anthranilate + 5-Phospho-alpha-D-ribose 1-diphosphate (R01073, EC 2.4.2.18). Catalysed by anthranilate phosphoribosyltransferase: Gobs_3338.
Step 3: N-(5-Phospho-D-ribosyl)anthranilate <=> 1-(2-Carboxyphenylamino)-1-deoxy-D-ribulose 5-phosphate (R03509, EC 5.3.1.24). Catalysed by phosphoribosyl isomerase A: Gobs_3232.
Step 4: 1-(2-Carboxyphenylamino)-1-deoxy-D-ribulose 5-phosphate <=> Indoleglycerol phosphate. 1-(2-Carboxyphenylamino)-1-deoxy-D-ribulose 5-phosphate <=> Indoleglycerol phosphate + CO2 + H2O (R03508, EC 4.1.1.48). Catalysed by indole-3-glycerol phosphate synthase: Gobs_3218.
Step 5: Indoleglycerol phosphate <=> L-Tryptophan. L-Serine + Indoleglycerol phosphate <=> L-Tryptophan + D-Glyceraldehyde 3-phosphate + H2O (R02722, EC 4.2.1.20). Catalysed by tryptophan synthase alpha chain: Gobs_3215; tryptophan synthase beta chain: Gobs_3216; tryptophan synthase beta chain: Gobs_1707.

[Reaction sequence 60]
Step 1: 5-Amino-6-(1-D-ribitylamino)uracil <=> 5-Amino-5-(4-hydroxybenzyl)-6-(D-ribitylimino)-5,6-dihydrouracil. 5-Amino-6-(1-D-ribitylamino)uracil + L-Tyrosine + S-Adenosyl-L-methionine <=> 5-Amino-5-(4-hydroxybenzyl)-6-(D-ribitylimino)-5,6-dihydrouracil + Iminoglycine + L-Methionine + 5'-Deoxyadenosine (R12161, EC 2.5.1.147). Catalysed by FO synthase: Gobs_1483.
Step 2: 5-Amino-5-(4-hydroxybenzyl)-6-(D-ribitylimino)-5,6-dihydrouracil <=> 7,8-Didemethyl-8-hydroxy-5-deazariboflavin. 5-Amino-5-(4-hydroxybenzyl)-6-(D-ribitylimino)-5,6-dihydrouracil + S-Adenosyl-L-methionine <=> 7,8-Didemethyl-8-hydroxy-5-deazariboflavin + Ammonia + L-Methionine + 5'-Deoxyadenosine (R12162, EC 4.3.1.32). Catalysed by FO synthase: Gobs_1483.
Step 3: New starting compound: (2S)-2-Phospholactate <=> (2S)-Lactyl-2-diphospho-5'-guanosine. (2S)-2-Phospholactate + GTP <=> (2S)-Lactyl-2-diphospho-5'-guanosine + Diphosphate (R09397, EC 2.7.7.68). Catalysed by 2-phospho-L-lactate/phosphoenolpyruvate guanylyltransferase: Gobs_4049.
Step 4: (2S)-Lactyl-2-diphospho-5'-guanosine + 7,8-Didemethyl-8-hydroxy-5-deazariboflavin <=> Coenzyme F420-0. 7,8-Didemethyl-8-hydroxy-5-deazariboflavin + (2S)-Lactyl-2-diphospho-5'-guanosine <=> Coenzyme F420-0 + GMP (R09398, EC 2.7.8.28). Catalysed by LPPG:FO 2-phospho-L-lactate transferase: Gobs_4304.
Step 5: Coenzyme F420-0 <=> Coenzyme F420-1. Coenzyme F420-0 + GTP + L-Glutamate <=> Coenzyme F420-1 + GDP + Orthophosphate (R09399, EC 6.3.2.31). Catalysed by coenzyme F420-0:L-glutamate ligase / coenzyme F420-1:gamma-L-glutamate ligase: Gobs_4305.
Step 6: Coenzyme F420-1 <=> Coenzyme F420. Coenzyme F420-1 + GTP + L-Glutamate <=> Coenzyme F420 + GDP + Orthophosphate (R09400, EC 6.3.2.34). Catalysed by coenzyme F420-0:L-glutamate ligase / coenzyme F420-1:gamma-L-glutamate ligase: Gobs_4305.

[Reaction sequence 61]
Step 1: UDP <=> dUDP. Reaction R02018 (Gobs_3898), as in step 7 of reaction sequence 54.
Step 2: dUDP <=> dUTP. Reaction R02331 (Gobs_1584), as in step 8 of reaction sequence 54.
Step 3: dUTP <=> dUMP. dUTP + H2O <=> dUMP + Diphosphate (R02100, EC 3.6.1.23). Catalysed by dUTP diphosphatase: Gobs_1871.
Step 4: dUMP <=> dTMP. dUMP + 5,10-Methylenetetrahydrofolate <=> Dihydrofolate + dTMP (R02101, EC 2.1.1.45). Catalysed by thymidylate synthase: Gobs_3946.
Step 5: dTMP <=> dTDP. ATP + dTMP <=> ADP + dTDP (R02094, EC 2.7.4.9). Catalysed by dTMP kinase: Gobs_0609, Gobs_4597.
Step 6: dTDP <=> dTTP. ATP + dTDP <=> ADP + dTTP (R02093, EC 2.7.4.6). Catalysed by nucleoside-diphosphate kinase: Gobs_1584.

[Reaction sequence 62 (genes listed for only part of it)]
Step 1: Xanthine <=> Urate. Reaction R02103 or R02107. No gene is listed for this step.
Step 2: Urate <=> 5-Hydroxyisourate. Urate + Oxygen + H2O <=> 5-Hydroxyisourate + Hydrogen peroxide (R02106, EC 1.7.3.3). Catalysed by urate oxidase: Gobs_2838.
Step 3: 5-Hydroxyisourate <=> 5-Hydroxy-2-oxo-4-ureido-2,5-dihydro-1H-imidazole-5-carboxylate. 5-Hydroxyisourate + H2O <=> 5-Hydroxy-2-oxo-4-ureido-2,5-dihydro-1H-imidazole-5-carboxylate (R06601, EC 3.5.2.17). Catalysed by 5-hydroxyisourate hydrolase: Gobs_0113.
Step 4: 5-Hydroxy-2-oxo-4-ureido-2,5-dihydro-1H-imidazole-5-carboxylate <=> (S)-Allantoin. 5-Hydroxy-2-oxo-4-ureido-2,5-dihydro-1H-imidazole-5-carboxylate <=> (S)-Allantoin + CO2 (R06604, EC 4.1.1.97). Catalysed by 2-oxo-4-hydroxy-4-carboxy-5-ureidoimidazoline decarboxylase: Gobs_0114.
Step 5: (S)-Allantoin <=> Allantoate. (S)-Allantoin + H2O <=> Allantoate (R02425, EC 3.5.2.5). Catalysed by allantoinase: Gobs_2841.
Step 6: Allantoate <=> Urea. Allantoate + H2O <=> (S)-Ureidoglycolate + Urea (R02422, EC 3.5.3.4). Catalysed by allantoicase: Gobs_0195, Gobs_2840.

[Reaction sequence 63 (genes listed for only part of it)]
Step 1: D-Glucose 1-phosphate <=> ADP-glucose. Reaction R00948 (Gobs_1120, Gobs_5004), as in step 3 of reaction sequence 33.
Step 2: ADP-glucose <=> Amylose. Reaction R02421. No gene is listed for this step.
Step 3: Amylose <=> Starch. Reaction R02110 (Gobs_4103), as in step 5 of reaction sequence 33.
Step 4: Starch <=> Maltodextrin. Starch + n H2O <=> (n+1) Maltodextrin (R11261, EC 3.2.1.68). Catalysed by isoamylase: Gobs_1958, Gobs_4097.
Step 5: Maltodextrin <=> 1-alpha-D-[(1->4)-alpha-D-Glucosyl](n-1)-alpha-D-glucopyranoside (R01824, EC 5.4.99.15). Catalysed by (1->4)-alpha-D-glucan 1-alpha-D-glucosylmutase: Gobs_1957.
Step 6: 1-alpha-D-[(1->4)-alpha-D-Glucosyl](n-1)-alpha-D-glucopyranoside <=> alpha,alpha-Trehalose. 1-alpha-D-[(1->4)-alpha-D-Glucosyl](n-1)-alpha-D-glucopyranoside + H2O <=> alpha,alpha-Trehalose + Maltodextrin (R11256, EC 3.2.1.141). Catalysed by maltooligosyltrehalose trehalohydrolase: Gobs_1207, Gobs_1952.

[Reaction sequence 64 (genes listed for only part of it)]
Step 1: L-Tryptophan <=> L-Formylkynurenine. L-Tryptophan + Oxygen <=> L-Formylkynurenine (R00678, EC 1.13.11.11). Catalysed by tryptophan 2,3-dioxygenase: Gobs_2295.
Step 2: L-Formylkynurenine <=> L-Kynurenine. Reaction R01959. No gene is listed for this step.
Step 3: L-Kynurenine <=> 3-Hydroxy-L-kynurenine. Reaction R01960. No gene is listed for this step.
Step 4: 3-Hydroxy-L-kynurenine <=> 3-Hydroxyanthranilate. 3-Hydroxy-L-kynurenine + H2O <=> 3-Hydroxyanthranilate + L-Alanine (R02668, EC 3.7.1.3). Catalysed by kynureninase: Gobs_1542.
Step 5: 3-Hydroxyanthranilate <=> 2-Amino-3-carboxymuconate semialdehyde. Reaction R02665. No gene is listed for this step.
Step 6: 2-Amino-3-carboxymuconate semialdehyde <=> Quinolinate. Quinolinate + H2O <=> 2-Amino-3-carboxymuconate semialdehyde (R04293). Non-enzymatic.
Step 7: Quinolinate <=> Nicotinate D-ribonucleotide. Reaction R03348 (Gobs_0635), as in step 3 of reaction sequence 20.
Step 8: Nicotinate D-ribonucleotide <=> Deamino-NAD+. Reaction R03005 (Gobs_1606), as in step 4 of reaction sequence 20.
Step 9: Deamino-NAD+ <=> NAD+. Reaction R00257 (Gobs_3401), as in step 5 of reaction sequence 20.

[Reaction sequence 65 (genes listed for only part of it)]
Step 1: Sulfur-carrier protein <=> Adenylyl-[sulfur-carrier protein]. Reaction R07459. No gene is listed for this step.
Step 2: Adenylyl-[sulfur-carrier protein] <=> Thiocarboxy-[sulfur-carrier protein]. Reaction R07461. No gene is listed for this step.
Step 3: New starting compound: Glycine <=> Iminoglycine. Glycine + Oxygen <=> Iminoglycine + Hydrogen peroxide (R07463, EC 1.4.3.19). Catalysed by glycine oxidase: Gobs_0094.
Step 4: 1-Deoxy-D-xylulose 5-phosphate + Iminoglycine + Thiocarboxy-[sulfur-carrier protein] <=> 2-[(2R,5Z)-2-Carboxy-4-methylthiazol-5(2H)-ylidene]ethyl phosphate. 1-Deoxy-D-xylulose 5-phosphate + Iminoglycine + Thiocarboxy-[sulfur-carrier protein] <=> 2-[(2R,5Z)-2-Carboxy-4-methylthiazol-5(2H)-ylidene]ethyl phosphate + Sulfur-carrier protein + 2 H2O (R10247, EC 2.8.1.10). Catalysed by thiazole synthase: Gobs_0092.
Step 5: 2-[(2R,5Z)-2-Carboxy-4-methylthiazol-5(2H)-ylidene]ethyl phosphate <=> 2-(2-Carboxy-4-methylthiazol-5-yl)ethyl phosphate. Reaction R09977. No gene is listed for this step.
Step 6: New starting compound: Aminoimidazole ribotide <=> 4-Amino-2-methyl-5-(phosphooxymethyl)pyrimidine. Reaction R03472. No gene is listed for this step.
Step 7: 4-Amino-2-methyl-5-(phosphooxymethyl)pyrimidine <=> 4-Amino-5-hydroxymethyl-2-methylpyrimidine diphosphate. ATP + 4-Amino-2-methyl-5-(phosphooxymethyl)pyrimidine <=> ADP + 4-Amino-5-hydroxymethyl-2-methylpyrimidine diphosphate (R04509, EC 2.7.4.7). Catalysed by hydroxymethylpyrimidine/phosphomethylpyrimidine kinase: Gobs_5051.
Step 8: 4-Amino-5-hydroxymethyl-2-methylpyrimidine diphosphate + 2-(2-Carboxy-4-methylthiazol-5-yl)ethyl phosphate <=> Thiamin monophosphate. 4-Amino-5-hydroxymethyl-2-methylpyrimidine diphosphate + 2-(2-Carboxy-4-methylthiazol-5-yl)ethyl phosphate <=> Thiamin monophosphate + Diphosphate + CO2 (R10712, EC 2.5.1.3). Catalysed by thiamine-phosphate pyrophosphorylase: Gobs_5050.
Step 9: Thiamin monophosphate <=> Thiamin diphosphate. ATP + Thiamin monophosphate <=> ADP + Thiamin diphosphate (R00617, EC 2.7.4.16). Catalysed by thiamine-monophosphate kinase: Gobs_4040.

[Reaction sequence 66 (genes listed for only part of it)]
Step 1: Ammonia <=> L-Glutamine. ATP + L-Glutamate + Ammonia <=> ADP + Orthophosphate + L-Glutamine (R00253, EC 6.3.1.2). Catalysed by glutamine synthetase: Gobs_3373, Gobs_3398.
Step 2: L-Glutamine <=> Carbamoyl phosphate. 2 ATP + L-Glutamine + HCO3- + H2O <=> 2 ADP + Orthophosphate + L-Glutamate + Carbamoyl phosphate (R00575, EC 6.3.5.5). Catalysed by carbamoyl-phosphate synthase large subunit: Gobs_3132, Gobs_4702; carbamoyl-phosphate synthase small subunit: Gobs_3133.
Step 3: Carbamoyl phosphate <=> L-Citrulline. Reaction R01398 (Gobs_3024), as in step 1 of reaction sequence 44.
Step 4: L-Citrulline <=> N-(L-Arginino)succinate. Reaction R01954 (Gobs_2201), as in step 2 of reaction sequence 44.
Step 5: N-(L-Arginino)succinate <=> L-Arginine. Reaction R01086 (Gobs_3022), as in step 3 of reaction sequence 44.
Step 6: L-Arginine <=> CO2 + Ammonia. Reaction R13308. No gene is listed for this step.

[Reaction sequence 67 (genes listed for only part of it)]
Step 1: L-Tyrosine <=> 3-(4-Hydroxyphenyl)pyruvate. L-Tyrosine + 2-Oxoglutarate <=> 3-(4-Hydroxyphenyl)pyruvate + L-Glutamate (R00734, EC 2.6.1.1, 2.6.1.9). Catalysed by aspartate aminotransferase: Gobs_4527; histidinol-phosphate aminotransferase: Gobs_0538, Gobs_3241, Gobs_4408.
Step 2: 3-(4-Hydroxyphenyl)pyruvate <=> Homogentisate. 3-(4-Hydroxyphenyl)pyruvate + Oxygen <=> Homogentisate + CO2 (R02521, EC 1.13.11.27). Catalysed by 4-hydroxyphenylpyruvate dioxygenase: Gobs_1926.
Step 3: Homogentisate <=> 4-Maleylacetoacetate. Homogentisate + Oxygen <=> 4-Maleylacetoacetate (R02519, EC 1.13.11.5). Catalysed by homogentisate 1,2-dioxygenase: Gobs_1918.
Step 4: 4-Maleylacetoacetate <=> 4-Fumarylacetoacetate. Reaction R03181. No gene is listed for this step.
Step 5: 4-Fumarylacetoacetate <=> Acetoacetate + Fumarate. Acetoacetate + Fumarate <=> 4-Fumarylacetoacetate + H2O (R01364, EC 3.7.1.2). Catalysed by fumarylacetoacetase: Gobs_1916.

[Reaction sequence 68 (genes listed for only part of it)]
Step 1: Benzoate <=> (1R,6S)-1,6-Dihydroxycyclohexa-2,4-diene-1-carboxylate. Benzoate + NADH + H+ + Oxygen <=> (1R,6S)-1,6-Dihydroxycyclohexa-2,4-diene-1-carboxylate + NAD+ (R05621, EC 1.14.12.10). Catalysed by benzoate/toluate 1,2-dioxygenase subunit alpha: Gobs_1297; benzoate/toluate 1,2-dioxygenase subunit beta: Gobs_1298; benzoate/toluate 1,2-dioxygenase reductase component: Gobs_1299.
Step 2: (1R,6S)-1,6-Dihydroxycyclohexa-2,4-diene-1-carboxylate <=> Catechol. Reaction R00813. No gene is listed for this step.
Step 3: New starting compound: Toluate <=> cis-1,2-Dihydroxy-4-methylcyclohexa-3,5-diene-1-carboxylate. Toluate + Oxygen + NADH + H+ <=> cis-1,2-Dihydroxy-4-methylcyclohexa-3,5-diene-1-carboxylate + NAD+ (R05290, EC 1.14.12.-). Catalysed by benzoate/toluate 1,2-dioxygenase subunit alpha: Gobs_1297; benzoate/toluate 1,2-dioxygenase subunit beta: Gobs_1298; benzoate/toluate 1,2-dioxygenase reductase component: Gobs_1299.
Step 4: cis-1,2-Dihydroxy-4-methylcyclohexa-3,5-diene-1-carboxylate <=> 4-Methylcatechol. Reaction R05292. No gene is listed for this step.
Step 5: New starting compound: o-Toluate <=> 1,2-Dihydroxy-6-methylcyclohexa-3,5-dienecarboxylate. o-Toluate + Oxygen + NADH + H+ <=> 1,2-Dihydroxy-6-methylcyclohexa-3,5-dienecarboxylate + NAD+ (R05428, EC 1.14.12.-). Catalysed by benzoate/toluate 1,2-dioxygenase subunit alpha: Gobs_1297; benzoate/toluate 1,2-dioxygenase subunit beta: Gobs_1298; benzoate/toluate 1,2-dioxygenase reductase component: Gobs_1299.
Step 6: 1,2-Dihydroxy-6-methylcyclohexa-3,5-dienecarboxylate <=> 2,3-Dihydroxytoluene. Reaction R05314. No gene is listed for this step.
Step 7: New starting compound: m-Methylbenzoate <=> 1,6-Dihydroxy-5-methylcyclohexa-2,4-dienecarboxylate. m-Methylbenzoate + NADH + Oxygen + H+ <=> 1,6-Dihydroxy-5-methylcyclohexa-2,4-dienecarboxylate + NAD+ (R05665, EC 1.14.12.-). Catalysed by benzoate/toluate 1,2-dioxygenase subunit alpha: Gobs_1297; benzoate/toluate 1,2-dioxygenase subunit beta: Gobs_1298; benzoate/toluate 1,2-dioxygenase reductase component: Gobs_1299.
Step 8: 1,6-Dihydroxy-5-methylcyclohexa-2,4-dienecarboxylate <=> 2,3-Dihydroxytoluene. Reaction R05309. No gene is listed for this step.

[Reaction sequence 69 (genes listed for only part of it)]
Step 1: D-Gluconic acid <=> 2-Dehydro-3-deoxy-D-gluconate. Reaction R01538. No gene is listed for this step.
Step 2: 2-Dehydro-3-deoxy-D-gluconate <=> 2-Dehydro-3-deoxy-6-phospho-D-gluconate. ATP + 2-Dehydro-3-deoxy-D-gluconate <=> ADP + 2-Dehydro-3-deoxy-6-phospho-D-gluconate (R01541, EC 2.7.1.45). Catalysed by 2-dehydro-3-deoxygluconokinase: Gobs_2438.
Step 3: 2-Dehydro-3-deoxy-6-phospho-D-gluconate <=> D-Glyceraldehyde 3-phosphate + Pyruvate (R05605, EC 4.1.2.14). Catalysed by 2-dehydro-3-deoxyphosphogluconate aldolase / (4S)-4-hydroxy-2-oxoglutarate aldolase: Gobs_2435.
Step 4: D-Glyceraldehyde 3-phosphate <=> 3-Phospho-D-glyceroyl phosphate. Reaction R01061 (Gobs_2046), as in step 6 of reaction sequence 5.
Step 5: 3-Phospho-D-glyceroyl phosphate <=> 3-Phospho-D-glycerate. Reaction R01512 (Gobs_2047), as in step 7 of reaction sequence 5.

[Reaction sequence 70 (genes listed for only part of it)]
Step 1: GTP <=> (8S)-3',8-Cyclo-7,8-dihydroguanosine 5'-triphosphate. GTP + S-Adenosyl-L-methionine + Reduced acceptor <=> (8S)-3',8-Cyclo-7,8-dihydroguanosine 5'-triphosphate + 5'-Deoxyadenosine + L-Methionine + Acceptor (R09394, EC 4.1.99.22). Catalysed by GTP 3',8-cyclase: Gobs_4961.
Step 2: (8S)-3',8-Cyclo-7,8-dihydroguanosine 5'-triphosphate <=> Precursor Z. (8S)-3',8-Cyclo-7,8-dihydroguanosine 5'-triphosphate + H2O <=> Precursor Z + Diphosphate (R11372, EC 4.6.1.17). Catalysed by cyclic pyranopterin monophosphate synthase: Gobs_4471.
Step 3: Precursor Z <=> Molybdopterin. Precursor Z + 2 Thiocarboxy-[sulfur-carrier protein] <=> Molybdopterin + 2 Sulfur-carrier protein (R09395, EC 2.8.1.12). Catalysed by molybdopterin synthase catalytic subunit: Gobs_4966.
Step 4: Molybdopterin <=> Adenylated molybdopterin. Reaction R09726. No gene is listed for this step.
Step 5: Adenylated molybdopterin <=> Molybdoenzyme molybdenum cofactor. Adenylated molybdopterin + Molybdate <=> Molybdoenzyme molybdenum cofactor + AMP + H2O (R09735, EC 2.10.1.1). Catalysed by molybdopterin molybdotransferase: Gobs_0885, Gobs_4470.

[Reaction sequence 71 (genes listed for only part of it)]
Step 1: AMP <=> IMP. Reaction R00181. No gene is listed for this step.
Step 2: IMP <=> Inosine. IMP + H2O <=> Inosine + Orthophosphate (R01126, EC 3.1.3.5). Catalysed by 5'-nucleotidase: Gobs_3391; 5'-nucleotidase: Gobs_4181.
Step 3: From the substrate of step 1: AMP <=> Adenosine. AMP + H2O <=> Adenosine + Orthophosphate (R00183, EC 3.1.3.5). Catalysed by 5'-nucleotidase: Gobs_3391; 5'-nucleotidase: Gobs_4181.
Step 4: Adenosine <=> Inosine. Adenosine + H2O <=> Inosine + Ammonia (R01560, EC 3.5.4.4). Catalysed by adenosine deaminase: Gobs_4395; purine-nucleoside/S-methyl-5'-thioadenosine phosphorylase / adenosine deaminase: Gobs_3258.
Step 5: Inosine <=> Hypoxanthine. Inosine + Orthophosphate <=> Hypoxanthine + alpha-D-Ribose 1-phosphate (R01863, EC 2.4.2.1). Catalysed by purine-nucleoside phosphorylase: Gobs_4378; purine-nucleoside/S-methyl-5'-thioadenosine phosphorylase / adenosine deaminase: Gobs_3258.
Step 6: Hypoxanthine <=> Xanthine. Reaction R01768 or R01769. No gene is listed for this step.
Step 7: Xanthine <=> Urate. Reaction R02103 or R02107. No gene is listed for this step.

[Reaction sequence 72]
Step 1: Chorismate <=> Prephenate (R01715, EC 5.4.99.5). Catalysed by chorismate mutase: Gobs_4431; chorismate mutase: Gobs_2983.
Step 2: Prephenate <=> Phenylpyruvate. Prephenate <=> Phenylpyruvate + H2O + CO2 (R01373, EC 4.2.1.51). Catalysed by prephenate dehydratase: Gobs_0268.
Step 3: Phenylpyruvate <=> L-Phenylalanine. L-Phenylalanine + 2-Oxoglutarate <=> Phenylpyruvate + L-Glutamate (R00694, EC 2.6.1.1, 2.6.1.9). Catalysed by aspartate aminotransferase: Gobs_4527; histidinol-phosphate aminotransferase: Gobs_0538, Gobs_3241, Gobs_4408.

[Reaction sequence 73 (genes listed for only part of it)]
Step 1: L-Glutamate <=> 4-Aminobutanoate. Reaction R00261. No gene is listed for this step.
Step 2: 4-Aminobutanoate <=> Succinate semialdehyde. 4-Aminobutanoate + 2-Oxoglutarate <=> Succinate semialdehyde + L-Glutamate (R01648, EC 2.6.1.19). Catalysed by 4-aminobutyrate aminotransferase / (S)-3-amino-2-methylpropionate transaminase / 5-aminovalerate transaminase: Gobs_1723.
Step 3: Succinate semialdehyde <=> Succinate. Succinate semialdehyde + NAD+ + H2O <=> Succinate + NADH + H+ (R00713, EC 1.2.1.16). Catalysed by succinate-semialdehyde dehydrogenase / glutarate-semialdehyde dehydrogenase: Gobs_2216, Gobs_2828, Gobs_3617, Gobs_4194. Alternatively: Succinate semialdehyde + NADP+ + H2O <=> Succinate + NADPH + H+ (R00714, EC 1.2.1.16, 1.2.1.79). Catalysed by succinate-semialdehyde dehydrogenase / glutarate-semialdehyde dehydrogenase: Gobs_2216, Gobs_2828, Gobs_3617, Gobs_4194.

[Reaction sequence 74 (genes listed for only part of it)]
Step 1: Sedoheptulose 7-phosphate <=> D-glycero-beta-D-manno-Heptose 7-phosphate (R05645, EC 5.3.1.28). Catalysed by D-sedoheptulose 7-phosphate isomerase: Gobs_0460.
Step 2: D-glycero-beta-D-manno-Heptose 7-phosphate <=> D-glycero-beta-D-manno-Heptose 1,7-bisphosphate. ATP + D-glycero-beta-D-manno-Heptose 7-phosphate <=> ADP + D-glycero-beta-D-manno-Heptose 1,7-bisphosphate (R05646, EC 2.7.1.167). Catalysed by D-beta-D-heptose 7-phosphate kinase / D-beta-D-heptose 1-phosphate adenosyltransferase: Gobs_0461.
Step 3: D-glycero-beta-D-manno-Heptose 1,7-bisphosphate <=> D-glycero-beta-D-manno-Heptose 1-phosphate. Reaction R05647. No gene is listed for this step.
Step 4: D-glycero-beta-D-manno-Heptose 1-phosphate <=> ADP-D-glycero-beta-D-manno-heptose. ATP + D-glycero-beta-D-manno-Heptose 1-phosphate <=> Diphosphate + ADP-D-glycero-beta-D-manno-heptose (R05644, EC 2.7.7.70). Catalysed by D-beta-D-heptose 7-phosphate kinase / D-beta-D-heptose 1-phosphate adenosyltransferase: Gobs_0461.
Step 5: ADP-D-glycero-beta-D-manno-heptose <=> ADP-L-glycero-beta-D-manno-heptose. Reaction R05176. No gene is listed for this step.

[Reaction sequence 75 (genes listed for only part of it)]
Step 1: Tetrahydrofolate <=> 5,10-Methylenetetrahydrofolate. Reaction R00945 (Gobs_2884, Gobs_3314), as in step 4 of reaction sequence 17.
Step 2: 5,10-Methylenetetrahydrofolate <=> 5,10-Methenyltetrahydrofolate. 5,10-Methylenetetrahydrofolate + NADP+ <=> 5,10-Methenyltetrahydrofolate + NADPH (R01220, EC 1.5.1.5). Catalysed by methylenetetrahydrofolate dehydrogenase (NADP+) / methenyltetrahydrofolate cyclohydrolase: Gobs_2877, Gobs_4416.
Step 3: 5,10-Methenyltetrahydrofolate <=> 10-Formyltetrahydrofolate. 5,10-Methenyltetrahydrofolate + H2O <=> 10-Formyltetrahydrofolate + H+ (R01655, EC 3.5.4.9). Catalysed by methylenetetrahydrofolate dehydrogenase (NADP+) / methenyltetrahydrofolate cyclohydrolase: Gobs_2877, Gobs_4416; methenyltetrahydrofolate cyclohydrolase: Gobs_2878.
Step 4: 10-Formyltetrahydrofolate <=> Tetrahydrofolate. Reaction R00943. No gene is listed for this step.

[Reaction sequence 76 (genes listed for only part of it)]
Step 1: Sulfate <=> Adenylyl sulfate. ATP + Sulfate <=> Diphosphate + Adenylyl sulfate (R00529, EC 2.7.7.4). Catalysed by sulfate adenylyltransferase subunit 1: Gobs_4662; sulfate adenylyltransferase subunit 2: Gobs_4661; sulfate adenylyltransferase: Gobs_1075.
Step 2: Adenylyl sulfate <=> 3'-Phosphoadenylyl sulfate. Reaction R00509. No gene is listed for this step.
Step 3: 3'-Phosphoadenylyl sulfate <=> Sulfite. Thioredoxin + 3'-Phosphoadenylyl sulfate <=> Thioredoxin disulfide + Sulfite + Adenosine 3',5'-bisphosphate (R02021, EC 1.8.4.8). Catalysed by phosphoadenosine phosphosulfate reductase: Gobs_1072.
Step 4: Sulfite <=> Hydrogen sulfide. Hydrogen sulfide + 6 Oxidized ferredoxin + 3 H2O <=> Sulfite + 6 Reduced ferredoxin + 6 H+ (R00859, EC 1.8.7.1). Catalysed by sulfite reductase (ferredoxin): Gobs_1074.

[Reaction sequence 77 (genes listed for only part of it)]
Step 1: Pyruvate <=> (R)-2-Methylmalate. Reaction R07399. No gene is listed for this step.
Step 2: (R)-2-Methylmalate <=> 2-Methylmaleate. (R)-2-Methylmalate <=> 2-Methylmaleate + H2O (R03896, EC 4.2.1.35). Catalysed by 3-isopropylmalate/(R)-2-methylmalate dehydratase large subunit: Gobs_4053; 3-isopropylmalate/(R)-2-methylmalate dehydratase small subunit: Gobs_4052.
Step 3: 2-Methylmaleate <=> D-erythro-3-Methylmalate. 2-Methylmaleate + H2O <=> D-erythro-3-Methylmalate (R03898, EC 4.2.1.35). Catalysed by 3-isopropylmalate/(R)-2-methylmalate dehydratase large subunit: Gobs_4053; 3-isopropylmalate/(R)-2-methylmalate dehydratase small subunit: Gobs_4052.
Step 4: D-erythro-3-Methylmalate <=> 2-Oxobutanoate. 2-Oxobutanoate + CO2 + NADH + H+ <=> D-erythro-3-Methylmalate + NAD+ (R00994, EC 1.1.1.85). Catalysed by 3-isopropylmalate dehydrogenase: Gobs_3616, Gobs_4067.

[Reaction sequence 78 (genes listed for only part of it)]
Step 1: Catechol <=> cis,cis-Muconate. Catechol + Oxygen <=> cis,cis-Muconate (R00817, EC 1.13.11.1). Catalysed by catechol 1,2-dioxygenase: Gobs_1294.
Step 2: cis,cis-Muconate <=> (S)-5-Oxo-2,5-dihydrofuran-2-acetate. Reaction R06989. No gene is listed for this step.
Step 3: (S)-5-Oxo-2,5-dihydrofuran-2-acetate <=> 2-Oxo-2,3-dihydrofuran-5-acetate (R06990, EC 5.3.3.4). Catalysed by muconolactone D-isomerase: Gobs_1293.
Step 4: 2-Oxo-2,3-dihydrofuran-5-acetate <=> 3-Oxoadipate. 2-Oxo-2,3-dihydrofuran-5-acetate + H2O <=> 3-Oxoadipate (R02991, EC 3.1.1.24). Catalysed by 3-oxoadipate enol-lactonase: Gobs_2189.

[Reaction sequence 79 (genes listed for only part of it)]
Step 1: 5-(2-Hydroxyethyl)-4-methylthiazole <=> 4-Methyl-5-(2-phosphooxyethyl)thiazole. Reaction R04448. No gene is listed for this step.
Step 2: New starting compound: 4-Amino-5-hydroxymethyl-2-methylpyrimidine <=> 4-Amino-2-methyl-5-(phosphooxymethyl)pyrimidine. ATP + 4-Amino-5-hydroxymethyl-2-methylpyrimidine <=> ADP + 4-Amino-2-methyl-5-(phosphooxymethyl)pyrimidine (R03471, EC 2.7.1.49). Catalysed by hydroxymethylpyrimidine/phosphomethylpyrimidine kinase: Gobs_5051.
Step 3: 4-Amino-2-methyl-5-(phosphooxymethyl)pyrimidine <=> 4-Amino-5-hydroxymethyl-2-methylpyrimidine diphosphate. Reaction R04509 (Gobs_5051), as in step 7 of reaction sequence 65.

Name of this pathway: Metabolic pathways - Geodermatophilus obscurus
KEGG pathway gob01100
